Bacteroides ovatus SD CMC 3f (cgj-tang/MAMBO_MCMC_run): Reactions with no subsystem
Organism: Bacteroides ovatus SD CMC 3f
15 reactions and 15 genes.

- 2-Carboxy-2,5-dihydro-5-oxofuran-2-acetate + H+ -> 5-Oxo-4,5-dihydrofuran-2-acetate + CO2 in the cytosol. 4-carboxymuconolactone decarboxylase (EC 4.1.1.44), encoded by 0000000.0.peg.4279 [g196].
- Pyridoxamine <-> in the extracellular. exchange reaction for Pyridoxamine, encoded by 702443.3.peg.664 [g277].
- Pyridoxal <-> in the extracellular. exchange reaction for Pyridoxal, encoded by 702443.3.peg.664 [g277].
- Pyridoxine <-> in the extracellular. exchange reaction for Pyridoxine, encoded by 702443.3.peg.664 [g277].
- D-erythro-3-Methylmalate + NAD+ -> 2-Oxobutanoate + CO2 + NADH in the cytosol. (2R,3S)-3-methylmalate:NAD+ oxidoreductase, no gene assigned.
- CO2 + Reduced ferredoxin + Succinyl-CoA <-> 2-Oxoglutarate + CoA + Oxidized ferredoxin + H+ in the cytosol. 2-oxoglutarate synthase (rev) (EC 1.2.7.3), encoded by (702443.3.peg.1402 [g566] and 702443.3.peg.1404 [g567] and 702443.3.peg.1405 [g568]) or (702443.3.peg.197 [g569] and 702443.3.peg.198 [g570]).
- NADP+ + Protein dithiol <-> H+ + NADPH + Protein disulfide in the cytosol. NADPH protein-disulfide oxidoreductase, encoded by 0000000.0.peg.3397 [g649].
- 5-Hydroxyisourate + H2O <-> (R)-Allantoin + CO2 in the cytosol. RE3351C, no gene assigned.
- ATP + D-glycerate -> 3-Phospho-D-glycerate + ADP + H+ in the cytosol. ATP:(R)-glycerate 3-phosphotransferase Glycine, serine and threonine metabolism EC:2.7.1.31, encoded by 0000000.0.peg.3303 [g898].
- Isocitrate + NADP+ <-> oxalatosuccinate(3-) + H+ + NADPH in the cytosol. Isocitrate:NADP+ oxidoreductase (decarboxylating) Citrate cycle (TCA cycle) EC:1.1.1.42, encoded by 0000000.0.peg.5353 [g894].
- oxalatosuccinate(3-) + H+ -> 2-Oxoglutarate + CO2 in the cytosol. Oxalosuccinate:NADP+ oxidoreductase (decarboxylating) Citrate cycle (TCA cycle) EC:1.1.1.42, encoded by 0000000.0.peg.5353 [g894].
- Formamidopyrimidine nucleoside triphosphate + H2O -> 2,5-Diaminopyrimidine nucleoside triphosphate + Formate + H+ in the cytosol. Formamidopyrimidine nucleoside triphosphate 7,8-8,9-dihydrolase Folate biosynthesis EC:3.5.4.16, encoded by 0000000.0.peg.188 [g379].
- 0.0078094 acyl carrier protein + 0.092476 Peptidoglycan polymer (n subunits) + 0.50006 L-alanine + 0.0078094 S-Adenosyl-L-methionine + 0.28827 L-argininium(1+) + 0.23468 L-asparagine + 0.23468 L-aspartate(1-) + 40.1701 ATP + 0.0078094 calcium(2+) + 0.0078094 Chloride + 0.0078094 CoA + 0.0078094 Co2+ + 0.12988 CTP + 0.0078094 Cu2+ + 0.08898 L-cysteine + 0.011747 dATP + 0.011747 dCTP + 0.011747 dGTP + DNA replication + 0.011747 dTTP + 0.0078094 FAD + 0.0078094 Fe2+ + 0.0078094 Fe3+ + 0.25601 L-glutamine + 0.25601 L-glutamate(1-) + 0.5958 Glycine + 0.2091 GTP + 34.7965 H2O + 0.092623 L-histidine + 0.28255 L-isoleucine + 0.0078094 potassium + 0.43866 L-leucine + 0.33355 L-lysinium(1+) + 0.14934 L-methionine + 0.0078094 magnesium + 0.0078094 Mn2+ + 0.0078094 NAD+ + 0.0078094 NADP+ + 0.18056 L-phenylalanine + 0.21543 L-proline + Protein biosynthesis + 0.0078094 Pyridoxal 5'-phosphate + 0.0078094 Riboflavin + RNA transcription + 0.2097 L-serine + 0.0078094 sulfate + 0.24665 L-threonine + 0.055157 L-tryptophan + 0.13425 L-tyrosine + 0.092476 Undecaprenyl diphosphate + 0.14027 UTP + 0.4116 L-valine + 0.0078094 Zinc -> 0.092476 Peptidoglycan polymer (n-1 subunits) + 40 ADP + 0.0078094 apoprotein + Produced biomass + 40 H+ + 39.9922 phosphate + 0.6024 Diphosphate in the cytosol. biomass0, no gene assigned.
- O-Acetyl-L-homoserine + Reduced thioredoxin + thiosulfate(2-) <-> acetate + H+ + L-homocysteine + Sulfite + Oxidized thioredoxin in the cytosol. O-Acetyl-L-homoserine acetate-lyase (EC 2.5.1.49), encoded by 702443.3.peg.1380 [g88] or 702443.3.peg.1493 [g89] or 702443.3.peg.2519 [g90].
- H2O + Peptide-L-methionine + Oxidized thioredoxin <-> Peptide-L-methionine (R)-S-oxide + Reduced thioredoxin in the cytosol. Peptide-methionine thioredoxin-disulfide S-oxidoreductase, encoded by 0000000.0.peg.4847 [g506].

Genes: 702443.3.peg.1380, 702443.3.peg.1493, 702443.3.peg.2519, 0000000.0.peg.4279, 702443.3.peg.664, 702443.3.peg.1402, 702443.3.peg.1404, 702443.3.peg.1405, 702443.3.peg.197, 702443.3.peg.198, 0000000.0.peg.3397, 0000000.0.peg.4847, 0000000.0.peg.5353, 0000000.0.peg.3303, 0000000.0.peg.188